One subsystem of Generic genome-scale metabolic model of Homo sapiens (QuantitativeBiology/ai-hackathon-humangem), a genome-scale metabolic model of Homo sapiens: 16 reactions and 18 genes.

1. 3-hydroxyisobutyryl-CoA hydrolase, EC 3.1.2.4
   3-hydroxypropionyl-CoA + H2O => CoA + H+ + hydracrylate  (cytosol)
   Genes: HIBCH
   Evidence: PMID 8824301

2. Beta-Aminopropion Aldehyde:NAD+ Oxidoreductase, Mitochondrial, EC 1.2.1.88
   3-amino-propanal + H2O + NAD+ => beta-alanine + 2 H+ + NADH  (mitochondria)
   Genes: ALDH2 or ALDH1B1

3. beta-alanine:2-oxoglutarate aminotransferase, EC 2.6.1.55, 2.6.1.19
   3-oxopropanoate + glutamate <=> AKG + beta-alanine  (mitochondria)
   Genes: ABAT
   Evidence: PMID 10447691, 23842, 3113494, 3132542, 4154214, 4719123, 7851425

4. propenoyl-CoA hydrolase, peroxisomal, EC 4.2.1.17
   acrylyl-CoA + H2O => 3-hydroxypropionyl-CoA  (peroxisome)
   Genes: EHHADH
   Evidence: PMID 8188243

5. spermidine:oxygen oxidoreductase (spermidine-forming), EC 1.5.3.17
   H2O + O2 + spermine => 3-amino-propanal + H2O2 + spermidine  (cytosol)
   Genes: SMOX

6. aldehyde dehydrogenase (NAD(+)) (3-amino-propanal), EC 1.2.1.3
   3-amino-propanal + H2O + NADP+ => beta-alanine + 2 H+ + NADPH  (cytosol)
   Genes: ALDH3A2 or ALDH2 or ALDH1B1 or ALDH9A1 or ALDH7A1

7. L-histidine:beta-alanine ligase (ADP-forming), EC 6.3.2.11
   ATP + beta-alanine + histidine => AMP + carnosine + H+ + PPi  (cytosol)
   Genes: CARNS1
   Evidence: PMID 448355, 487087

8. Nalpha-(beta-alanyl)-L-histidine hydrolase, EC 3.4.13.18, 3.4.13.20
   carnosine + H2O => beta-alanine + histidine  (cytosol)
   Genes: CNDP2 or CNDP1
   Evidence: PMID 2334521, 4026801

9. aldehyde dehydrogenase (NAD(+)) (3-amino-propanal), EC 1.2.1.3
   3-amino-propanal + H2O + NAD+ => beta-alanine + 2 H+ + NADH  (cytosol)
   Genes: ALDH3A2 or ALDH2 or ALDH1B1 or ALDH9A1 or ALDH7A1

10. spermidine:(acceptor) oxidoreductase
   H2O + O2 + spermidine => 1,3-diaminopropane + 4-aminobutanal + H2O2  (cytosol)

11. primary-amine oxidase (1,3-diaminopropane), EC 1.4.3.21, 1.4.3.22
   1,3-diaminopropane + H2O + O2 => 3-amino-propanal + H+ + H2O2 + NH3  (cytosol)
   Genes: AOC1 or AOC3 or AOC2
   Evidence: PMID 15035803, 8920635, 9653080

12. 4-aminobutanal:NAD+ 1-oxidoreductase, EC 1.2.1.19
   4-aminobutanal + H2O + NAD+ => 4-aminobutyrate + 2 H+ + NADH  (cytosol)
   Genes: ALDH9A1

13. L-aspartate 1-carboxy-lyase (beta-alanine-forming), EC 4.1.1.11, 4.1.1.15
   aspartate + H+ => beta-alanine + CO2  (cytosol)
   Genes: GAD2
   Evidence: PMID 10411630, 12887686, 1516767, 2878977, 6387051, 6707648

14. 3-ureidopropanoate amidohydrolase, EC 3.5.1.6
   3-ureidopropionate + H+ + H2O => beta-alanine + CO2 + NH3  (cytosol)
   Genes: UPB1
   Evidence: PMID 10542323, 15638804, 3678231

15. 4-aminobutanal:NAD+ 1-oxidoreductase, EC 1.2.1.3, 1.2.1.19
   4-aminobutanal + H2O + NAD+ => 4-aminobutyrate + 2 H+ + NADH  (mitochondria)
   Genes: ALDH3A2 or ALDH2 or ALDH1B1 or ALDH9A1 or ALDH7A1
   Evidence: PMID 2925663, 8155713, 8269919, 8786138, 9417993

16. 3-Hydroxypropionyl-CoA hydro-lyase, EC 4.2.1.17
   acrylyl-CoA + H2O <=> 3-hydroxypropionyl-CoA  (mitochondria)
   Genes: ECHS1
   Evidence: PMID 10671535

Subsystem: Beta-alanine metabolism